NAD Metabolism in an organism or community that the file does not name
Subsystem of NT5021 (franciscozorrilla/melanie_screen_GEMs), a genome-scale metabolic model of an organism or community that the file does not name. It holds 6 reactions and 3 genes.
The model file names no subsystems; reactions are grouped by the subsystem or pathway that their identifiers have in BiGG, VMH, KEGG or MetaCyc, so a group may be only a fragment of its pathway.

- ATP + Deamino-NAD+ + L-Glutamine + H2O => AMP + L-Glutamate + H+ + NAD+ + Diphosphate in the cytosol. Nicotinate-mononucleotide adenylyltransferase (EC 6.3.5.1), encoded by NZ_AP021898_1_1782 or NZ_AP021898_1_681.
- H2O + NMN => Phosphate + N Ribosylnicotinamide C11H15N2O5 in the cytosol. Nicotinamide ribonucleotide phosphohydrolase (EC 3.1.3.5), encoded by NZ_AP021898_1_1899.
- Phosphate + N Ribosylnicotinamide C11H15N2O5 <=> H+ + Nicotinamide + Alpha-D-Ribose 1-phosphate in the cytosol. Purine nucleoside phosphorylase (EC 2.4.2.1), no gene assigned.
- H+ + Nicotinate + Alpha-D-Ribose 1-phosphate => Phosphate + Nicotinate D-ribonucleoside in the cytosol. Nucleotide phosphatase (EC 2.4.2.1), no gene assigned.
- ATP + Nicotinate D-ribonucleoside => ADP + H+ + Nicotinate D-ribonucleotide in the cytosol. Nicotinate D-ribonucleotide synthase (ATP) (EC 2.7.1.173), encoded by NZ_AP021898_1_1899.
- H2O + Nicotinate D-ribonucleotide => Phosphate + Nicotinate D-ribonucleoside in the cytosol. 5'-nucleotidase (EC 3.1.3.5), no gene assigned.

Genes: NZ_AP021898_1_1782, NZ_AP021898_1_681, NZ_AP021898_1_1899